FNEF8-bin_6_1 (celawson87/reverseEcology): Fatty acid elongation
Organism: an organism or community that the file does not name
19 reactions and 10 genes.
The model file names no subsystems; reactions are grouped by the subsystem or pathway that their identifiers have in BiGG, VMH, KEGG or MetaCyc, so a group may be only a fragment of its pathway.

1. (S)-3-Hydroxyhexadecanoyl-CoA:NAD+ oxidoreductase, EC 1.1.1.211, 1.1.1.35
   NAD + (S)-3-Hydroxyhexadecanoyl-CoA <-> NADH + H+ + 3-Oxopalmitoyl-CoA  (cytosol)
   Genes: (FNEF8-bin_6_._genome_._CDS_._4529 or FNEF8-bin_6_._genome_._CDS_._4480) or (FNEF8-bin_6_._genome_._CDS_._4529 or FNEF8-bin_6_._genome_._CDS_._4480)

2. myristoyl-CoA:acetylCoA C-myristoyltransferase, EC 2.3.1.155, 2.3.1.16
   Acetyl-CoA + Myristoyl-CoA <-> CoA + 3-Oxopalmitoyl-CoA  (cytosol)
   Genes: FNEF8-bin_6_._genome_._CDS_._4479 or FNEF8-bin_6_._genome_._CDS_._4530 or FNEF8-bin_6_._genome_._CDS_._4743

3. Hexanoyl-CoA:acetyl-CoA C-acyltransferase, EC 2.3.1.16
   Acetyl-CoA + Hexanoyl-CoA <-> CoA + 3-Oxooctanoyl-CoA  (cytosol)
   Genes: FNEF8-bin_6_._genome_._CDS_._4530 or FNEF8-bin_6_._genome_._CDS_._4479 or FNEF8-bin_6_._genome_._CDS_._4743

4. (S)-Hydroxyoctanoyl-CoA:NAD+ oxidoreductase, EC 1.1.1.211, 1.1.1.35
   NAD + (S)-Hydroxyoctanoyl-CoA <-> NADH + H+ + 3-Oxooctanoyl-CoA  (cytosol)
   Genes: (FNEF8-bin_6_._genome_._CDS_._4480 or FNEF8-bin_6_._genome_._CDS_._4529) or (FNEF8-bin_6_._genome_._CDS_._4529 or FNEF8-bin_6_._genome_._CDS_._4480)

5. (S)-Hydroxydecanoyl-CoA hydro-lyase, EC 4.2.1.17, 4.2.1.74
   (S)-Hydroxydecanoyl-CoA <-> H2O + (2E)-Decenoyl-CoA  (cytosol)
   Genes: FNEF8-bin_6_._genome_._CDS_._4477 or FNEF8-bin_6_._genome_._CDS_._4391 or FNEF8-bin_6_._genome_._CDS_._4480

6. (S)-3-Hydroxydodecanoyl-CoA hydro-lyase, EC 4.2.1.17, 4.2.1.74
   (S)-3-Hydroxydodecanoyl-CoA <-> H2O + (2E)-Dodecenoyl-CoA  (cytosol)
   Genes: FNEF8-bin_6_._genome_._CDS_._4480 or FNEF8-bin_6_._genome_._CDS_._4477 or FNEF8-bin_6_._genome_._CDS_._4391

7. (S)-3-Hydroxytetradecanoyl-CoA:NAD+ oxidoreductase, EC 1.1.1.211, 1.1.1.35
   NAD + (S)-3-Hydroxytetradecanoyl-CoA <-> NADH + H+ + 3-Oxotetradecanoyl-CoA  (cytosol)
   Genes: (FNEF8-bin_6_._genome_._CDS_._4529 or FNEF8-bin_6_._genome_._CDS_._4480) or (FNEF8-bin_6_._genome_._CDS_._4529 or FNEF8-bin_6_._genome_._CDS_._4480)

8. Lauroyl-CoA:acetyl-CoA C-acyltransferase, EC 2.3.1.16
   Acetyl-CoA + Lauroyl-CoA <-> CoA + 3-Oxotetradecanoyl-CoA  (cytosol)
   Genes: FNEF8-bin_6_._genome_._CDS_._4530 or FNEF8-bin_6_._genome_._CDS_._4479 or FNEF8-bin_6_._genome_._CDS_._4743

9. (S)-3-Hydroxyhexadecanoyl-CoA hydro-lyase, EC 4.2.1.17, 4.2.1.74
   (S)-3-Hydroxyhexadecanoyl-CoA <-> H2O + (2E)-Hexadecenoyl-CoA  (cytosol)
   Genes: FNEF8-bin_6_._genome_._CDS_._4480 or FNEF8-bin_6_._genome_._CDS_._4391 or FNEF8-bin_6_._genome_._CDS_._4477

10. (S)-Hydroxydecanoyl-CoA:NAD+ oxidoreductase, EC 1.1.1.211, 1.1.1.35
   NAD + (S)-Hydroxydecanoyl-CoA <-> NADH + H+ + 3-Oxodecanoyl-CoA  (cytosol)
   Genes: (FNEF8-bin_6_._genome_._CDS_._4480 or FNEF8-bin_6_._genome_._CDS_._4529) or (FNEF8-bin_6_._genome_._CDS_._4480 or FNEF8-bin_6_._genome_._CDS_._4529)

11. Octanoyl-CoA:acetyl-CoA C-acyltransferase, EC 2.3.1.16
   Acetyl-CoA + Octanoyl-CoA <-> CoA + 3-Oxodecanoyl-CoA  (cytosol)
   Genes: FNEF8-bin_6_._genome_._CDS_._4743 or FNEF8-bin_6_._genome_._CDS_._4479 or FNEF8-bin_6_._genome_._CDS_._4530

12. (S)-Hydroxyoctanoyl-CoA hydro-lyase, EC 4.2.1.17, 4.2.1.74
   (S)-Hydroxyoctanoyl-CoA <-> H2O + (2E)-Octenoyl-CoA  (cytosol)
   Genes: FNEF8-bin_6_._genome_._CDS_._4391 or FNEF8-bin_6_._genome_._CDS_._4477 or FNEF8-bin_6_._genome_._CDS_._4480

13. Decanoyl-CoA:acetyl-CoA C-acyltransferase, EC 2.3.1.16
   Acetyl-CoA + Decanoyl-CoA <-> CoA + 3-Oxododecanoyl-CoA  (cytosol)
   Genes: FNEF8-bin_6_._genome_._CDS_._4743 or FNEF8-bin_6_._genome_._CDS_._4530 or FNEF8-bin_6_._genome_._CDS_._4479

14. (S)-3-Hydroxydodecanoyl-CoA:NAD+ oxidoreductase, EC 1.1.1.211, 1.1.1.35
   NAD + (S)-3-Hydroxydodecanoyl-CoA <-> NADH + H+ + 3-Oxododecanoyl-CoA  (cytosol)
   Genes: (FNEF8-bin_6_._genome_._CDS_._4529 or FNEF8-bin_6_._genome_._CDS_._4480) or (FNEF8-bin_6_._genome_._CDS_._4480 or FNEF8-bin_6_._genome_._CDS_._4529)

15. (3S)-3-Hydroxyacyl-CoA:NAD+ oxidoreductase, EC 1.1.1.-, 1.1.1.211, 1.1.1.35
   NAD + (S)-3-Hydroxyacyl-CoA <-> NADH + H+ + 3-Oxoacyl-CoA  (cytosol)
   Genes: FNEF8-bin_6_._genome_._CDS_._4529 or FNEF8-bin_6_._genome_._CDS_._4480

16. (3R)-3-Hydroxyacyl-CoA:NADP+ oxidoreductase, EC 1.1.1.330, 1.1.1.36
   NADP + (R)-3-Hydroxyacyl-CoA <-> NADPH + H+ + 3-Oxoacyl-CoA  (cytosol)
   Genes: FNEF8-bin_6_._genome_._CDS_._4740

17. (S)-Hydroxyhexanoyl-CoA:NAD+ oxidoreductase, EC 1.1.1.211, 1.1.1.35
   NAD + (S)-Hydroxyhexanoyl-CoA <-> NADH + H+ + 3-Oxohexanoyl-CoA  (cytosol)
   Genes: (FNEF8-bin_6_._genome_._CDS_._4529 or FNEF8-bin_6_._genome_._CDS_._4480) or (FNEF8-bin_6_._genome_._CDS_._4529 or FNEF8-bin_6_._genome_._CDS_._4480)

18. butanoyl CoA acetyl CoA C butanoyltransferase, EC 2.3.1.16, 2.3.1.9
   Acetyl-CoA + Butyryl-CoA <-> CoA + 3-Oxohexanoyl-CoA  (cytosol)
   Genes: (FNEF8-bin_6_._genome_._CDS_._4743 or FNEF8-bin_6_._genome_._CDS_._4530 or FNEF8-bin_6_._genome_._CDS_._4479) or (FNEF8-bin_6_._genome_._CDS_._4743 or FNEF8-bin_6_._genome_._CDS_._3838 or FNEF8-bin_6_._genome_._CDS_._3264 or FNEF8-bin_6_._genome_._CDS_._4530 or FNEF8-bin_6_._genome_._CDS_._4479)

19. (S)-3-Hydroxytetradecanoyl-CoA hydro-lyase, EC 4.2.1.17, 4.2.1.74
   (S)-3-Hydroxytetradecanoyl-CoA <-> H2O + (2E)-Tetradecenoyl-CoA  (cytosol)
   Genes: FNEF8-bin_6_._genome_._CDS_._4480 or FNEF8-bin_6_._genome_._CDS_._4391 or FNEF8-bin_6_._genome_._CDS_._4477

Genes: FNEF8-bin_6_._genome_._CDS_._4529, FNEF8-bin_6_._genome_._CDS_._4480, FNEF8-bin_6_._genome_._CDS_._4530, FNEF8-bin_6_._genome_._CDS_._4479, FNEF8-bin_6_._genome_._CDS_._4743, FNEF8-bin_6_._genome_._CDS_._4477, FNEF8-bin_6_._genome_._CDS_._4391, FNEF8-bin_6_._genome_._CDS_._3838, FNEF8-bin_6_._genome_._CDS_._3264, FNEF8-bin_6_._genome_._CDS_._4740